Cardiolipin Biosynthesis CL(15:0/16:0/19:0/i-24:0) (PW280925)

Organism: Mus musculus
Category: Metabolic
Propagated by homology from PW206442

Summary:
Cardiolipin (CL) is an important component of the inner mitochondrial membrane where it constitutes about 20% of the total lipid composition. It is essential for the optimal function of numerous enzymes that are involved in mitochondrial energy metabolism (Wikipedia). Cardiolipin biosynthesis occurs mainly in the mitochondria, but there also exists an alternative synthesis route for CDP-diacylglycerol that takes place in the endoplasmic reticulum. This second route may supplement this pathway. All membrane-localized enzymes are coloured dark green in the image. First, dihydroxyacetone phosphate (or glycerone phosphate) from glycolysis is used by the cytosolic enzyme glycerol-3-phosphate dehydrogenase [NAD(+)] to synthesize sn-glycerol 3-phosphate. Second, the mitochondrial outer membrane enzyme glycerol-3-phosphate acyltransferase esterifies an acyl-group to the sn-1 position of sn-glycerol 3-phosphate to form 1-acyl-sn-glycerol 3-phosphate (lysophosphatidic acid or LPA). Third, the enzyme 1-acyl-sn-glycerol-3-phosphate acyltransferase converts LPA into phosphatidic acid (PA or 1,2-diacyl-sn-glycerol 3-phosphate) by esterifying an acyl-group to the sn-2 position of the glycerol backbone. PA is then transferred to the inner mitochondrial membrane to continue cardiolipin synthesis. Fourth, magnesium-dependent phosphatidate cytidylyltransferase catalyzes the conversion of PA into CDP-diacylglycerol. Fifth, CDP-diacylglycerol--glycerol-3-phosphate 3-phosphatidyltransferase synthesizes phosphatidylglycerophosphate (PGP). Sixth, phosphatidylglycerophosphatase and protein-tyrosine phosphatase dephosphorylates PGP to form phosphatidylglycerol (PG). Last, cardiolipin synthase catalyzes the synthesis of cardiolipin by transferring a phosphatidyl group from a second CDP-diacylglycerol to PG. It requires a divalent metal cation cofactor.